Pseudomonas_A_stutzeri_MAG_01__testmultiplegenomes_RAST_fbamodel_SEED_model (TheMEMOLab/SalmonMicrobialGenomeAtlas_SMGA): Terpenoid backbone biosynthesis
Organism: an organism or community that the file does not name
11 reactions and 7 genes.
The model file names no subsystems; reactions are grouped by the subsystem or pathway that their identifiers have in BiGG, VMH, KEGG or MetaCyc, so a group may be only a fragment of its pathway.

1. 1-Deoxy-D-xylulose-5-phosphate isomeroreductase, EC 1.1.1.267
   NADP + 2-C-methyl-D-erythritol4-phosphate <-> NADPH + H+ + 1-deoxy-D-xylulose5-phosphate  (cytosol_0)
   Genes: Pseudomonas_A_stutzeri_MAG_01__testmultiplegenomes.RAST.CDS.2677

2. 1-hydroxy-2-methyl-2-(E)-butenyl 4-diphosphate reductase (dmpp), EC 1.17.1.2
   NADH + H+ + 1-Hydroxy-2-methyl-2-butenyl 4-diphosphate -> H2O + NAD + DMAPP  (cytosol_0)
   Genes: Pseudomonas_A_stutzeri_MAG_01__testmultiplegenomes.RAST.CDS.1361

3. Isopentenyl-diphosphate delta3-delta2-isomerase, EC 5.3.3.2
   Isopentenyldiphosphate <-> DMAPP  (cytosol_0)
   Genes: Pseudomonas_A_stutzeri_MAG_01__testmultiplegenomes.RAST.CDS.2483

4. Dimethylallyl-diphosphate:isopentenyl-diphosphate, EC 2.5.1.1
   Isopentenyldiphosphate + DMAPP -> PPi + Geranyldiphosphate + H+  (cytosol_0)
   Genes: unknown gene

5. Geranyl-diphosphate:isopentenyl-diphosphate geranyltrans-transferase, EC 2.5.1.10
   Isopentenyldiphosphate + Geranyldiphosphate -> PPi + H+ + Farnesyldiphosphate  (cytosol_0)
   Genes: Pseudomonas_A_stutzeri_MAG_01__testmultiplegenomes.RAST.CDS.1822

6. (2E,6E)-farnesyl-diphosphate:isopentenyl-diphosphate farnesyltranstransferase (adding 4 isopentenyl units), EC 2.5.1.30
   4 Isopentenyldiphosphate + Farnesyldiphosphate -> all-trans-Heptaprenyl diphosphate + 4 H+ + 4 PPi  (cytosol_0)
   Genes: unknown gene

7. CTP: 2-C-Methyl-D-erythritol 4-phosphate cytidylyltransferase, EC 2.7.7.60
   CTP + 2-C-methyl-D-erythritol4-phosphate -> PPi + 4--cytidine5-diphospho-2-C-methyl-D-erythritol  (cytosol_0)
   Genes: Pseudomonas_A_stutzeri_MAG_01__testmultiplegenomes.RAST.CDS.2661

8. ATP 4 Cytidine 5 diphospho 2 C methyl D erythritol 2 phosphotransferase, EC 2.7.1.148
   ATP + 4--cytidine5-diphospho-2-C-methyl-D-erythritol -> ADP + H+ + 2-phospho-4--cytidine5-diphospho-2-C-methyl-D-erythritol  (cytosol_0)
   Genes: Pseudomonas_A_stutzeri_MAG_01__testmultiplegenomes.RAST.CDS.2274

9. 2 Phospho 4 cytidine 5 diphospho 2 C methyl D erythritol CMP lyase cyclizing, EC 4.6.1.12
   2-phospho-4--cytidine5-diphospho-2-C-methyl-D-erythritol <-> CMP + 2-C-methyl-D-erythritol2-4-cyclodiphosphate  (cytosol_0)
   Genes: Pseudomonas_A_stutzeri_MAG_01__testmultiplegenomes.RAST.CDS.2652

10. isopentenyl-diphosphate:NAD(P)+ oxidoreductase, EC 1.17.1.2
   NADPH + H+ + 1-Hydroxy-2-methyl-2-butenyl 4-diphosphate -> H2O + NADP + Isopentenyldiphosphate  (cytosol_0)
   Genes: Pseudomonas_A_stutzeri_MAG_01__testmultiplegenomes.RAST.CDS.1361

11. 2E 6E farnesyl diphosphate isopentenyl diphosphate cistransferase adding 8 isopentenyl units, EC 2.5.1.31
   trans,trans,cis-Geranylgeranyl diphosphate + 7 Isopentenyldiphosphate -> Bactoprenyl diphosphate + 7 PPi + 7 H+  (cytosol_0)
   Genes: unknown gene